A KEGG organism pathway
Organism: Burkholderia pseudomallei BPC006 (Prokaryotes > Bacteria > Betaproteobacteria > Burkholderia)
The steps and any description are KEGG's general ones. This genome's genes are matched to them by orthology.
Only part of this genome's gene assignments is listed here.

Reaction sequence 1:
Step 1: Glycerone phosphate <=> D-Glyceraldehyde 3-phosphate. D-Glyceraldehyde 3-phosphate <=> Glycerone phosphate (R01015, EC 5.3.1.1). Catalysed by triosephosphate isomerase (TIM): BPC006_I1340.
Step 2: D-Glyceraldehyde 3-phosphate <=> 3-Phospho-D-glyceroyl phosphate. D-Glyceraldehyde 3-phosphate + Orthophosphate + NAD+ <=> 3-Phospho-D-glyceroyl phosphate + NADH + H+ (R01061, EC 1.2.1.12). Catalysed by glyceraldehyde 3-phosphate dehydrogenase (phosphorylating): BPC006_I3514.
Step 3: 3-Phospho-D-glyceroyl phosphate <=> 3-Phospho-D-glycerate. ATP + 3-Phospho-D-glycerate <=> ADP + 3-Phospho-D-glyceroyl phosphate (R01512, EC 2.7.2.3). Catalysed by phosphoglycerate kinase: BPC006_I0828.
Step 4: 3-Phospho-D-glycerate <=> 2-Phospho-D-glycerate. 2-Phospho-D-glycerate <=> 3-Phospho-D-glycerate (R01518, EC 5.4.2.11). Catalysed by 2,3-bisphosphoglycerate-dependent phosphoglycerate mutase: BPC006_I0482; 2,3-bisphosphoglycerate-dependent phosphoglycerate mutase: BPC006_I3455.
Step 5: 2-Phospho-D-glycerate <=> Phosphoenolpyruvate. 2-Phospho-D-glycerate <=> Phosphoenolpyruvate + H2O (R00658, EC 4.2.1.11). Catalysed by enolase 1/2/3: BPC006_I2673.
Step 6: Phosphoenolpyruvate => Pyruvate. ATP + Pyruvate <=> ADP + Phosphoenolpyruvate (R00200, EC 2.7.1.40). Catalysed by pyruvate kinase: BPC006_I0831, BPC006_II0167.

Reaction sequence 2:
Step 1: 3-Phospho-D-glycerate <=> 3-Phosphonooxypyruvate. 3-Phospho-D-glycerate + NAD+ <=> 3-Phosphonooxypyruvate + NADH + H+ (R01513, EC 1.1.1.95). Catalysed by D-3-phosphoglycerate dehydrogenase / 2-oxoglutarate reductase: BPC006_I0141, BPC006_I1388.
Step 2: 3-Phosphonooxypyruvate <=> O-Phospho-L-serine. O-Phospho-L-serine + 2-Oxoglutarate <=> 3-Phosphonooxypyruvate + L-Glutamate (R04173, EC 2.6.1.52). Catalysed by phosphoserine aminotransferase: BPC006_I2610, BPC006_I2987.
Step 3: O-Phospho-L-serine => L-Serine. O-Phospho-L-serine + H2O <=> L-Serine + Orthophosphate (R00582, EC 3.1.3.3). Catalysed by phosphoserine phosphatase: BPC006_I2238.

Reaction sequence 3 (genes listed for only part of it):
Step 1: L-Glutamate => N-Acetyl-L-glutamate. Acetyl-CoA + L-Glutamate <=> CoA + N-Acetyl-L-glutamate (R00259, EC 2.3.1.1). Catalysed by glutamate N-acetyltransferase / amino-acid N-acetyltransferase: BPC006_I3591.
Step 2: N-Acetyl-L-glutamate => N-Acetyl-L-glutamate 5-phosphate. Reaction R02649.
Step 3: N-Acetyl-L-glutamate 5-phosphate => N-Acetyl-L-glutamate 5-semialdehyde. Reaction R03443.
Step 4: N-Acetyl-L-glutamate 5-semialdehyde => N-Acetylornithine. N-Acetylornithine + 2-Oxoglutarate <=> N-Acetyl-L-glutamate 5-semialdehyde + L-Glutamate (R02283, EC 2.6.1.11). Catalysed by acetylornithine/N-succinyldiaminopimelate aminotransferase: BPC006_I0985.
Step 5: N-Acetylornithine => L-Ornithine. N-Acetylornithine + L-Glutamate <=> L-Ornithine + N-Acetyl-L-glutamate (R02282, EC 2.3.1.35). Catalysed by glutamate N-acetyltransferase / amino-acid N-acetyltransferase: BPC006_I3591.

Reaction sequence 4:
Step 1: Carbamoyl phosphate + L-Ornithine => L-Citrulline. Carbamoyl phosphate + L-Ornithine <=> Orthophosphate + L-Citrulline (R01398, EC 2.1.3.3). Catalysed by ornithine carbamoyltransferase: BPC006_I0909.
Step 2: L-Citrulline + L-Aspartate => N-(L-Arginino)succinate. ATP + L-Citrulline + L-Aspartate <=> AMP + Diphosphate + N-(L-Arginino)succinate (R01954, EC 6.3.4.5). Catalysed by argininosuccinate synthase: BPC006_I0301, BPC006_I2063.
Step 3: N-(L-Arginino)succinate => L-Arginine + Fumarate. N-(L-Arginino)succinate <=> Fumarate + L-Arginine (R01086, EC 4.3.2.1). Catalysed by argininosuccinate lyase: BPC006_I1057, BPC006_I2064, BPC006_I2070, BPC006_I2605.

Reaction sequence 5 (genes listed for only part of it):
Step 1: Oxaloacetate + Acetyl-CoA => Citrate. Citrate + CoA <=> Acetyl-CoA + H2O + Oxaloacetate (R00351, EC 2.3.3.1, 2.3.3.5). Catalysed by citrate synthase: BPC006_I0935; 2-methylcitrate synthase: BPC006_II0276.
Step 2: Citrate => Isocitrate. Reaction R01325 then R01900 or R01324.
Step 3: Isocitrate => 2-Oxoglutarate. Isocitrate + NADP+ <=> Oxalosuccinate + NADPH + H+ (R01899, EC 1.1.1.42). Catalysed by isocitrate dehydrogenase: BPC006_I0946. Then: Oxalosuccinate <=> 2-Oxoglutarate + CO2 (R00268, EC 1.1.1.42). Catalysed by isocitrate dehydrogenase: BPC006_I0946. Alternatively: Isocitrate + NADP+ <=> 2-Oxoglutarate + CO2 + NADPH + H+ (R00267, EC 1.1.1.42). Catalysed by isocitrate dehydrogenase: BPC006_I0946.

Reaction sequence 6 (genes listed for only part of it):
Step 1: D-Ribulose 5-phosphate + Formaldehyde <=> D-arabino-Hex-3-ulose 6-phosphate. Reaction R05338.
Step 2: D-arabino-Hex-3-ulose 6-phosphate <=> D-Fructose 6-phosphate. Reaction R05339.
Step 3: D-Fructose 6-phosphate <=> D-Fructose 1,6-bisphosphate. ATP + D-Fructose 6-phosphate <=> ADP + D-Fructose 1,6-bisphosphate (R00756, EC 2.7.1.11). Catalysed by 6-phosphofructokinase 2: BPC006_II2620.
Step 4: D-Fructose 1,6-bisphosphate <=> D-Glyceraldehyde 3-phosphate. D-Fructose 1,6-bisphosphate <=> Glycerone phosphate + D-Glyceraldehyde 3-phosphate (R01068, EC 4.1.2.13). Catalysed by fructose-bisphosphate aldolase, class II: BPC006_I0832.

Further reactions:
Pyruvate => (S)-2-Acetolactate. (S)-2-Acetolactate + CO2 <=> 2 Pyruvate (R00226, EC 2.2.1.6). Catalysed by acetolactate synthase I/II/III large subunit: BPC006_I4040.
3-Methyl-2-oxobutanoic acid <=> L-Valine. L-Valine + 2-Oxoglutarate <=> 3-Methyl-2-oxobutanoic acid + L-Glutamate (R01214, EC 2.6.1.42). Catalysed by branched-chain amino acid aminotransferase: BPC006_I0824, BPC006_II2421.
2-Oxobutanoate => (S)-2-Aceto-2-hydroxybutanoate. Pyruvate + 2-Oxobutanoate <=> (S)-2-Aceto-2-hydroxybutanoate + CO2 (R08648, EC 2.2.1.6). Catalysed by acetolactate synthase I/II/III large subunit: BPC006_I4040.
(S)-3-Methyl-2-oxopentanoic acid <=> L-Isoleucine. L-Isoleucine + 2-Oxoglutarate <=> (S)-3-Methyl-2-oxopentanoic acid + L-Glutamate (R02199, EC 2.6.1.42). Catalysed by branched-chain amino acid aminotransferase: BPC006_I0824, BPC006_II2421.
LL-2,6-Diaminoheptanedioate <=> meso-2,6-Diaminoheptanedioate (R02735, EC 5.1.1.7). Catalysed by diaminopimelate epimerase: BPC006_I0194.
N-Succinyl-2-L-amino-6-oxoheptanedioate => N-Succinyl-LL-2,6-diaminoheptanedioate. N-Succinyl-LL-2,6-diaminoheptanedioate + 2-Oxoglutarate <=> N-Succinyl-2-L-amino-6-oxoheptanedioate + L-Glutamate (R04475, EC 2.6.1.17). Catalysed by acetylornithine/N-succinyldiaminopimelate aminotransferase: BPC006_I0985; N-succinyldiaminopimelate aminotransferase: BPC006_I2548.
N-Succinyl-LL-2,6-diaminoheptanedioate => LL-2,6-Diaminoheptanedioate. N-Succinyl-LL-2,6-diaminoheptanedioate + H2O <=> Succinate + LL-2,6-Diaminoheptanedioate (R02734, EC 3.5.1.18). Catalysed by succinyl-diaminopimelate desuccinylase: BPC006_I2551.
L-Homocysteine => L-Methionine. 5-Methyltetrahydrofolate + L-Homocysteine <=> Tetrahydrofolate + L-Methionine (R00946, EC 2.1.1.13). Catalysed by 5-methyltetrahydrofolate--homocysteine methyltransferase: BPC006_I0419, BPC006_I0420.
3-Dehydroquinate => 3-Dehydroshikimate. 3-Dehydroquinate <=> 3-Dehydroshikimate + H2O (R03084, EC 4.2.1.10). Catalysed by 3-dehydroquinate dehydratase II: BPC006_I3551.
5-O-(1-Carboxyvinyl)-3-phosphoshikimate => Chorismate. 5-O-(1-Carboxyvinyl)-3-phosphoshikimate <=> Chorismate + Orthophosphate (R01714, EC 4.2.3.5). Catalysed by chorismate synthase: BPC006_I1760.
Anthranilate => N-(5-Phospho-D-ribosyl)anthranilate. N-(5-Phospho-D-ribosyl)anthranilate + Diphosphate <=> Anthranilate + 5-Phospho-alpha-D-ribose 1-diphosphate (R01073, EC 2.4.2.18). Catalysed by anthranilate phosphoribosyltransferase: BPC006_I3638.
Indoleglycerol phosphate => L-Tryptophan. L-Serine + Indoleglycerol phosphate <=> L-Tryptophan + D-Glyceraldehyde 3-phosphate + H2O (R02722, EC 4.2.1.20). Catalysed by tryptophan synthase alpha chain: BPC006_II2279; tryptophan synthase beta chain: BPC006_II2281.
D-Ribulose 5-phosphate <=> D-Ribose 5-phosphate. D-Ribose 5-phosphate <=> D-Ribulose 5-phosphate (R01056, EC 5.3.1.6). Catalysed by ribose 5-phosphate isomerase B: BPC006_II0340.
O-Phospho-L-homoserine => L-Threonine. O-Phospho-L-homoserine + H2O <=> L-Threonine + Orthophosphate (R01466, EC 4.2.3.1). Catalysed by threonine synthase: BPC006_I2311.
(R)-2-Methylmalate => 2-Methylmaleate. (R)-2-Methylmalate <=> 2-Methylmaleate + H2O (R03896, EC 4.2.1.35). Catalysed by 3-isopropylmalate/(R)-2-methylmalate dehydratase large subunit: BPC006_II2290.
2-Methylmaleate => D-erythro-3-Methylmalate. 2-Methylmaleate + H2O <=> D-erythro-3-Methylmalate (R03898, EC 4.2.1.35). Catalysed by 3-isopropylmalate/(R)-2-methylmalate dehydratase large subunit: BPC006_II2290.
Phenylpyruvate => L-Phenylalanine. L-Phenylalanine + 2-Oxoglutarate <=> Phenylpyruvate + L-Glutamate (R00694, EC 2.6.1.57, 2.6.1.9). Catalysed by histidinol-phosphate aminotransferase: BPC006_I3776; aromatic-amino-acid transaminase: BPC006_II0482.
3-(4-Hydroxyphenyl)pyruvate => L-Tyrosine. L-Tyrosine + 2-Oxoglutarate <=> 3-(4-Hydroxyphenyl)pyruvate + L-Glutamate (R00734, EC 2.6.1.57, 2.6.1.9). Catalysed by histidinol-phosphate aminotransferase: BPC006_I3776; aromatic-amino-acid transaminase: BPC006_II0482.
Prephenate => L-Arogenate. Oxaloacetate + L-Arogenate <=> L-Aspartate + Prephenate (R01731, EC 2.6.1.57). Catalysed by aromatic-amino-acid transaminase: BPC006_II0482.
L-Serine => O-Acetyl-L-serine. L-Serine + Acetyl-CoA <=> O-Acetyl-L-serine + CoA (R00586, EC 2.3.1.30). Catalysed by serine O-acetyltransferase: BPC006_II1804.
D-Ribose 5-phosphate => 5-Phospho-alpha-D-ribose 1-diphosphate. ATP + D-Ribose 5-phosphate <=> AMP + 5-Phospho-alpha-D-ribose 1-diphosphate (R01049, EC 2.7.6.1). Catalysed by ribose-phosphate pyrophosphokinase: BPC006_I0575.
N-(5'-Phospho-D-1'-ribulosylformimino)-5-amino-1-(5''-phospho-D-ribosyl)-4-imidazolecarboxamide => D-erythro-1-(Imidazol-4-yl)glycerol 3-phosphate. N-(5'-Phospho-D-1'-ribulosylformimino)-5-amino-1-(5''-phospho-D-ribosyl)-4-imidazolecarboxamide + L-Glutamine <=> D-erythro-1-(Imidazol-4-yl)glycerol 3-phosphate + 1-(5'-Phosphoribosyl)-5-amino-4-imidazolecarboxamide + L-Glutamate (R04558, EC 4.3.2.10). Catalysed by imidazole glycerol-phosphate synthase subunit HisF: BPC006_I3771.
3-(Imidazol-4-yl)-2-oxopropyl phosphate => L-Histidinol phosphate. L-Histidinol phosphate + 2-Oxoglutarate <=> 3-(Imidazol-4-yl)-2-oxopropyl phosphate + L-Glutamate (R03243, EC 2.6.1.9). Catalysed by histidinol-phosphate aminotransferase: BPC006_I3776.
alpha-Isopropylmalate => (2R,3S)-3-Isopropylmalate. (2R,3S)-3-Isopropylmalate <=> alpha-Isopropylmalate (R10170, EC 4.2.1.33). Catalysed by 3-isopropylmalate/(R)-2-methylmalate dehydratase large subunit: BPC006_II2290.
L-Aspartate => L-Asparagine. ATP + L-Aspartate + L-Glutamine + H2O <=> AMP + Diphosphate + L-Asparagine + L-Glutamate (R00578, EC 6.3.5.4). Catalysed by asparagine synthase (glutamine-hydrolysing): BPC006_I0719, BPC006_II0220, BPC006_II0954.
L-Glutamate => L-Glutamine. ATP + L-Glutamate + Ammonia <=> ADP + Orthophosphate + L-Glutamine (R00253, EC 6.3.1.2). Catalysed by glutamine synthetase: BPC006_I2733, BPC006_I2754, BPC006_II0681.
L-Glutamine => L-Glutamate. 2 L-Glutamate + NADP+ <=> L-Glutamine + 2-Oxoglutarate + NADPH + H+ (R00114, EC 1.4.1.13). Catalysed by glutamate synthase (NADPH) large chain: BPC006_I3798.
Glycine <=> L-Serine. 5,10-Methylenetetrahydrofolate + Glycine + H2O <=> Tetrahydrofolate + L-Serine (R00945, EC 2.1.2.1). Catalysed by glycine hydroxymethyltransferase: BPC006_I3279, BPC006_II0785.
2-Oxoglutarate <=> L-Glutamate. L-Alanine + 2-Oxoglutarate <=> Pyruvate + L-Glutamate (R00258, EC 2.6.1.2). Catalysed by alanine-synthesizing transaminase: BPC006_I2313.
L-Leucine <=> 4-Methyl-2-oxopentanoate. L-Leucine + 2-Oxoglutarate <=> 4-Methyl-2-oxopentanoate + L-Glutamate (R01090, EC 2.6.1.42). Catalysed by branched-chain amino acid aminotransferase: BPC006_I0824, BPC006_II2421.

Name of this pathway: Biosynthesis of amino acids - Burkholderia pseudomallei BPC006
KEGG pathway bpq01230
Class: Pathway map

Modules complete in this genome:
Valine/isoleucine biosynthesis, pyruvate => valine / 2-oxobutanoate => isoleucine (M00019)
Serine biosynthesis, glycerate-3P => serine (M00020)
Shikimate pathway, phosphoenolpyruvate + erythrose-4P => chorismate (M00022)
Tryptophan biosynthesis, chorismate => tryptophan (M00023)
Phenylalanine biosynthesis, chorismate => phenylpyruvate => phenylalanine (M00024)
Histidine biosynthesis, PRPP => histidine (M00026)
Ornithine biosynthesis, glutamate => ornithine (M00028)
Citrate cycle, first carbon oxidation, oxaloacetate => 2-oxoglutarate (M00010)
Glycolysis, core module involving three-carbon compounds (M00002)
PRPP biosynthesis, ribose-5P => PRPP (M00005)
Pentose phosphate pathway, non-oxidative phase, fructose-6P => ribose-5P (M00007)
Lysine biosynthesis, succinyl-DAP pathway, aspartate => lysine (M00016)
Isoleucine biosynthesis, threonine => 2-oxobutanoate => isoleucine (M00570)
Leucine biosynthesis, 2-oxoisovalerate => 2-oxoisocaproate (M00432)
Arginine biosynthesis, ornithine => arginine (M00844)
